Cecum.out.p_ctg.gfa.seq.fa.len.circular.fa.152 (ParkinsonLab/ChickenGIT_modeling): glycogen biosynthesis I (from ADP-D-Glucose)
Organism: an organism or community that the file does not name
10 reactions and 5 genes.

reaction | equation | compartment | EC | gene rule | PMID
ATP:alpha-D-glucose-1-phosphate adenylyltransferase | ATP + Glucose-1-phosphate <-> PPi + ADPglucose | cytosol | 2.7.7.27 | Cecum_out_p_ctg_gfa_seq_fa_len_circular__549272_548208 | -
glycogen synthase (ADPGlc) | ADPglucose + glycogen(n-1) -> ADP + Glycogen | cytosol | 2.4.1.21 | Cecum_out_p_ctg_gfa_seq_fa_len_circular__546837_545440 | -
1,4-alpha-glucan branching enzyme | Amylose <-> Glycogen | cytosol | 2.4.1.18 | Cecum_out_p_ctg_gfa_seq_fa_len_circular__1830573_1832429 or Cecum_out_p_ctg_gfa_seq_fa_len_circular__551109_549307 | -
alpha-D-Glucose 1-phosphate 1,6-phosphomutase | Glucose-1-phosphate <-> D-glucose-6-phosphate | cytosol | 5.4.2.2, 2.7.5.1 | Cecum_out_p_ctg_gfa_seq_fa_len_circular__246466_244928 | -
D-Ribose 1,5-phosphomutase | Ribose 1-phosphate <-> ribose-5-phosphate | cytosol | 5.4.2.2, 2.7.5.1 | Cecum_out_p_ctg_gfa_seq_fa_len_circular__246466_244928 | -
alpha-D-Hexose 1-phosphate 1,6-phosphomutase | alpha-D-Hexose 1-phosphate <-> alpha-D-Hexose 6-phosphate | cytosol | 5.4.2.2, 2.7.5.1 | Cecum_out_p_ctg_gfa_seq_fa_len_circular__246466_244928 | -
1,4-alpha-glucan branching enzyme (glycogen -> bglycogen) | branching glycogen -> Glycogen | cytosol | 2.4.1.18 | Cecum_out_p_ctg_gfa_seq_fa_len_circular__1830573_1832429 or Cecum_out_p_ctg_gfa_seq_fa_len_circular__551109_549307 | -
alpha-D-glucose 1,6-phosphomutase | Glucose-1-phosphate <-> beta-D-Glucose 6-phosphate | cytosol | 5.4.2.2, 2.7.5.1 | Cecum_out_p_ctg_gfa_seq_fa_len_circular__246466_244928 | -
D-Ribose 1,5-phosphomutase | Ribose 1-phosphate <-> alpha-D-Ribose 5-phosphate | cytosol | 5.4.2.2, 2.7.5.1 | Cecum_out_p_ctg_gfa_seq_fa_len_circular__246466_244928 | -
rxn90051_c0 | H2O + 4 ATP + 4 Glucose-1-phosphate -> 4 ADP + 4 PPi + glycogen(n-1) | cytosol | 2.4.1.21 | Cecum_out_p_ctg_gfa_seq_fa_len_circular__546837_545440 | -